# Nitrogen metabolism - Saccharolobus islandicus L.S.2.15
KEGG pathway sis00910
Organism: Saccharolobus islandicus L.S.2.15 (Prokaryotes > Archaea > Thermoproteota > Saccharolobus)
Derived from the reference map by orthology, which does not show that the pathway is active here.
Class: Metabolism > Energy metabolism

Reactions
- Nitric oxide => Nitrous oxide. 2 Nitric oxide + 2 Ferrocytochrome c + 2 H+ <=> Nitrous oxide + 2 Ferricytochrome c + H2O (R00294, EC 1.7.2.5). Catalysed by nitric oxide reductase subunit B: LS215_1118.
- Ammonia => L-Glutamine. ATP + L-Glutamate + Ammonia <=> ADP + Orthophosphate + L-Glutamine (R00253, EC 6.3.1.2). Catalysed by glutamine synthetase: LS215_0263, LS215_1877, LS215_2914.
- L-Glutamate <=> Ammonia. L-Glutamate + NAD+ + H2O <=> 2-Oxoglutarate + Ammonia + NADH + H+ (R00243, EC 1.4.1.3). Catalysed by glutamate dehydrogenase (NAD(P)+): LS215_0926.
- L-Glutamate <=> Ammonia. L-Glutamate + NADP+ + H2O <=> 2-Oxoglutarate + Ammonia + NADPH + H+ (R00248, EC 1.4.1.3). Catalysed by glutamate dehydrogenase (NAD(P)+): LS215_0926.
